# Ubiquinone and other terpenoid-quinone biosynthesis - Paenibacillus polymyxa E681
KEGG pathway ppy00130
Organism: Paenibacillus polymyxa E681 (Prokaryotes > Bacteria > Bacilli > Paenibacillus)
Projected from a reference pathway through KEGG orthologs, so not all of it need apply to this organism.
Class: Metabolism > Metabolism of cofactors and vitamins

Ubiquinone (UQ), also called coenzyme Q, and plastoquinone (PQ) are electron carriers in oxidative phosphorylation and photosynthesis, respectively. The quinoid nucleus of ubiquinone is derived from the shikimate pathway; 4-hydroxybenzoate is directly formed from chorismate in bacteria, while it can be formed from either chorismate or tyrosine in yeast. The following biosynthesis of terpenoid moiety involves reactions of prenylation, decarboxylation, and three hydroxylations alternating with three methylations. The order of these reactions are somewhat different between bacteria and yeast. Phylloquinone (vitamin K1), menaquinone (vitamin K2), and tocopherol (vitamin E) are fat-soluble vitamins. Phylloquinone is a compound present in all photosynthetic plants serving as a cofactor for photosystem I-mediated electron transport. Menaquinone is an obligatory component of the electron-transfer pathway in bacteria.

[Menaquinone biosynthesis, futalosine pathway (module M00930, partly present)]
Step 1: Chorismate => 3-[(1-Carboxyvinyl)oxy]benzoate. Chorismate <=> 3-[(1-Carboxyvinyl)oxy]benzoate + H2O (R10666, EC 4.2.1.151). Catalysed by chorismate dehydratase: PPE_02748.
Step 2: 3-[(1-Carboxyvinyl)oxy]benzoate => 6-Amino-6-deoxyfutalosine. S-Adenosyl-L-methionine + 3-[(1-Carboxyvinyl)oxy]benzoate + H2O <=> 6-Amino-6-deoxyfutalosine + L-Methionine + HCO3- (R10667, EC 2.5.1.120). Catalysed by aminodeoxyfutalosine synthase: PPE_03905.
Step 3: 6-Amino-6-deoxyfutalosine => Futalosine. Reaction R10695. No gene is listed for this step.
Step 4: Futalosine => Dehypoxanthine futalosine. Futalosine + H2O <=> Dehypoxanthine futalosine + Hypoxanthine (R08587, EC 3.2.2.26). Catalysed by futalosine hydrolase: PPE_03890.
Step 5: Dehypoxanthine futalosine => Cyclic dehypoxanthine futalosine. Dehypoxanthine futalosine + S-Adenosyl-L-methionine <=> Cyclic dehypoxanthine futalosine + 5'-Deoxyadenosine + L-Methionine (R08588, EC 1.21.98.1). Catalysed by cyclic dehypoxanthinyl futalosine synthase: PPE_01409.
Step 6: Cyclic dehypoxanthine futalosine => 1,4-Dihydroxy-6-naphthoate. Cyclic dehypoxanthine futalosine <=> 1,4-Dihydroxy-6-naphthoate + Glycerone (R08589, EC 4.1.99.29). Catalysed by 5,8-dihydroxy-2-naphthoate synthase: PPE_03891.

[Further reactions]
* 4-Hydroxybenzoate + all-trans-Polyprenyl diphosphate => 4-Hydroxy-3-polyprenylbenzoate. all-trans-Polyprenyl diphosphate + 4-Hydroxybenzoate <=> 4-Hydroxy-3-polyprenylbenzoate + Diphosphate (R05000, EC 2.5.1.39). Catalysed by 4-hydroxybenzoate polyprenyltransferase: PPE_02750.
* 2-Methoxy-6-all-trans-polyprenyl-1,4-benzoquinol => 5-Methoxy-2-methyl-3-(all-trans-polyprenyl)benzene-1,4-diol. S-Adenosyl-L-methionine + 2-Methoxy-6-all-trans-polyprenyl-1,4-benzoquinol <=> S-Adenosyl-L-homocysteine + 5-Methoxy-2-methyl-3-(all-trans-polyprenyl)benzene-1,4-diol (R09737, EC 2.1.1.201). Catalysed by demethylmenaquinone methyltransferase / 2-methoxy-6-polyprenyl-1,4-benzoquinol methylase: PPE_02751.
* Demethylmenaquinol => Menaquinol. Demethylmenaquinol + S-Adenosyl-L-methionine <=> Menaquinol + S-Adenosyl-L-homocysteine (R09736, EC 2.1.1.163). Catalysed by demethylmenaquinone methyltransferase / 2-methoxy-6-polyprenyl-1,4-benzoquinol methylase: PPE_02751.
* 4-Hydroxy-3-polyprenylbenzoate => 2-Polyprenylphenol. 2-Polyprenylphenol + CO2 <=> 4-Hydroxy-3-polyprenylbenzoate (R04985, EC 4.1.1.98). Catalysed by flavin prenyltransferase: PPE_00383, PPE_02749.
* Phylloquinone => Phylloquinol. Phylloquinone + NADH + H+ <=> Phylloquinol + NAD+ (R03816, EC 1.6.5.2). Catalysed by NAD(P)H dehydrogenase (quinone): PPE_00661, PPE_01828, PPE_03463; NAD(P)H dehydrogenase (quinone): PPE_04061; NAD(P)H dehydrogenase (quinone): PPE_04811.
* Menaquinone => Menaquinol. Menaquinone + H+ + NADH <=> Menaquinol + NAD+ (R02964, EC 1.6.5.2). Catalysed by NAD(P)H dehydrogenase (quinone): PPE_00661, PPE_01828, PPE_03463; NAD(P)H dehydrogenase (quinone): PPE_04061; NAD(P)H dehydrogenase (quinone): PPE_04811.
* 2-Polyprenyl-6-methoxy-1,4-benzoquinone + S-Adenosyl-L-methionine <=> 2-Polyprenyl-3-methyl-6-methoxy-1,4-benzoquinone + S-Adenosyl-L-homocysteine (R08774). Catalysed by demethylmenaquinone methyltransferase / 2-methoxy-6-polyprenyl-1,4-benzoquinol methylase: PPE_02751.

[Other genes on the map]
* PPE_04144: NAD(P)H dehydrogenase (quinone)

[Compounds on the reference map, across all species]
L-Tyrosine; 4-Hydroxybenzoate; p-Coumaroyl-CoA; Chorismate; Geranyl diphosphate; Geranylgeranyl diphosphate; Ubiquinone; trans-Cinnamate; Homogentisate; 4-Coumarate; Menaquinone; Isochorismate; 3-(4-Hydroxyphenyl)pyruvate; all-trans-Hexaprenyl diphosphate; Ubiquinone-9; Phylloquinone; alpha-Tocopherol; gamma-Tocopherol; 2-Succinylbenzoate; 4-Hydroxybenzoyl-CoA; 2-Succinylbenzoyl-CoA; Phylloquinol; 1,4-Dihydroxy-2-naphthoate; 3-(4-Hydroxyphenyl)lactate; 3-Nonaprenyl-4-hydroxybenzoate; 4-(beta-D-Glucosyloxy)benzoate; all-trans-Nonaprenyl diphosphate; all-trans-Octaprenyl diphosphate; 3-Hexaprenyl-4,5-dihydroxybenzoate; 3-Hexaprenyl-4-hydroxy-5-methoxybenzoate; Phytyl diphosphate; 2-Hexaprenyl-6-methoxyphenol; 2-Hexaprenyl-6-methoxy-1,4-benzoquinone; 2-Hexaprenyl-3-methyl-6-methoxy-1,4-benzoquinone; 2-Hexaprenyl-3-methyl-5-hydroxy-6-methoxy-1,4-benzoquinone; 2-Polyprenylphenol; 3-Octaprenyl-4-hydroxybenzoate; 2-Octaprenylphenol; 2-Octaprenyl-6-hydroxyphenol; 2-Octaprenyl-6-methoxyphenol; 2-Octaprenyl-6-methoxy-1,4-benzoquinone; 2-Octaprenyl-3-methyl-6-methoxy-1,4-benzoquinone; 2-Octaprenyl-3-methyl-5-hydroxy-6-methoxy-1,4-benzoquinone; (1R,6R)-6-Hydroxy-2-succinylcyclohexa-2,4-diene-1-carboxylate; 2-Demethylmenaquinone; Menaquinol; all-trans-Polyprenyl diphosphate; 4-Hydroxy-3-polyprenylbenzoate; Vitamin K1 epoxide; Spirodilactone; Geranylhydroquinone; 2-Phytyl-1,4-naphthoquinone; 3-Hexaprenyl-4-hydroxybenzoate; delta-Tocopherol; beta-Tocopherol; alpha-Tocotrienol; beta-Tocotrienol; gamma-Tocotrienol; delta-Tocotrienol; 1,4-Dihydroxy-2-naphthoyl-CoA; 2-Methyl-6-phytylquinol; 2,3-Dimethyl-5-phytylquinol; 2-Succinyl-5-enolpyruvyl-6-hydroxy-3-cyclohexene-1-carboxylate; Plastoquinol-9; Futalosine; Dehypoxanthine futalosine; Cyclic dehypoxanthine futalosine; 1,4-Dihydroxy-6-naphthoate; Shikonin; all-trans-Decaprenyl diphosphate; 2-Polyprenyl-6-hydroxyphenol; 2-Polyprenyl-6-methoxyphenol; 3,4-Dihydroxy-5-polyprenylbenzoate; 3-Methoxy-4-hydroxy-5-polyprenylbenzoate; 2-Polyprenyl-6-methoxy-1,4-benzoquinone; 2-Polyprenyl-3-methyl-6-methoxy-1,4-benzoquinone; 2-Polyprenyl-3-methyl-5-hydroxy-6-methoxy-1,4-benzoquinone; Ubiquinone-6; Ubiquinone-8; 2-Methyl-6-solanyl-1,4-benzoquinol; Geranyl-hydroxybenzoate; 3''-Hydroxy-geranylhydroquinone; Deoxyshikonin; Dihydroechinofuran; Dihydroshikonofuran; 2,3-Epoxymenaquinone; 6-Geranylgeranyl-2-methylbenzene-1,4-diol; 6-Geranylgeranyl-2,3-dimethylbenzene-1,4-diol; 3-[(1-Carboxyvinyl)oxy]benzoate; 6-Amino-6-deoxyfutalosine
